One subsystem of AGORA2 Bifidobacterium dentium JCVIHMP022, a genome-scale metabolic model of Bifidobacterium dentium JCVIHMP022, version 2.01: 3 reactions and 7 genes.

- dTTP + D-Glucose 1-phosphate + H+ => dTDP-glucose(2-) + Diphosphate in the cytosol. Glucose-1-Phosphate Thymidylyltransferase (EC 2.7.7.24), encoded by WP_003841029.1 or HMPREF9003_RS07440.
- dTDP-glucose(2-) => dTDP-4-dehydro-6-deoxy-alpha-D-glucose(2-) + H2O in the cytosol. DTDPglucose 4, 6-Dehydratase (EC 4.2.1.46), encoded by HMPREF9003_RS07450 or WP_003843263.1 or HMPREF9003_RS06225 or WP_003841025.1.
- D-Glucose 6-phosphate + GDP-glucose <=> GDP + H+ + alpha,alpha-Trehalose 6-phosphate in the cytosol. GDPglucose:D-glucose-6-phosphate 1-alpha-D-glucosyltransferase, encoded by WP_003842696.1.

Subsystem: Nucleotide sugar metabolism